One subsystem of AGORA2 Bacillus cereus HuA2 3, a genome-scale metabolic model of Bacillus cereus HuA2 3, version 2.01: 3 reactions and 4 genes.

1. D-glycero-D-manno-heptose 1,7-bisphosphate phosphatase, EC 3.1.3.82, 3.1.3.83
   D-Glycero-D-manno-heptose 1,7-bisphosphate + H2O → D-Glycero-D-manno-heptose 1-phosphate + phosphate  (cytosol)
   Genes: IG5_RS15205

2. 3-deoxy-manno-octulosonate cytidylyltransferase, EC 2.7.7.38
   CTP + 3-Deoxy-D-manno-2-octulosonate → CMP-3-deoxy-D-manno-octulosonate + Diphosphate  (cytosol)
   Genes: IG5_RS23210 or WP_000813595.1

3. dTDP-4-dehydrorhamnose reductase, reversible, EC 1.1.1.133
   dTDP-4-dehydro-6-deoxy-L-mannose(2-) + H+ + NADPH ⇌ dTDP-L-rhamnose + NADP+  (cytosol)
   Genes: IG5_RS10370 or IG5_RS10370

Subsystem: Lipopolysaccharide biosynthesis